Riboflavin metabolism in Gardnerella vaginalis 284V
Subsystem of 698950.3 (emmamglass/bacterialvaginosis_interactions), a genome-scale metabolic model of Gardnerella vaginalis 284V. It holds 4 reactions and 3 genes.
The model file names no subsystems; reactions are grouped by the subsystem or pathway that their identifiers have in BiGG, VMH, KEGG or MetaCyc, so a group may be only a fragment of its pathway.
Gene identifiers with a prefix, such as gvg:HMPREF0421_20346, appear to be sequence matches in KEGG and can belong to other species.

1. ATP:riboflavin 5'-phosphotransferase (rxn32424_c), EC 2.7.1.26
   Riboflavin + ATP ⇌ FMN + ADP  (cytosol)
   Genes: gvg:HMPREF0421_20346 or sbr:SY1_23010

2. ATP:FMN adenylyltransferase (rxn33129_c), EC 2.7.7.2
   ATP + FMN → FAD + PPi  (cytosol)
   Genes: gvg:HMPREF0421_20346 or sbr:SY1_23010

3. 5-amino-6-(5-phosphoribitylamino)uracil phosphatase (rxn31834_c), EC 3.1.3.-, 3.1.3.104
   5-Amino-6--5-phosphoribitylaminouracil + H2O → 4--1-D-Ribitylamino-5-aminouracil + Phosphate  (cytosol)
   Genes: clt:CM240_0372

4. FAD nucleotidohydrolase (rxn00121_c), EC 3.6.1.18, 3.6.1.9
   FAD + H2O → FMN + AMP + 2 H+  (cytosol)

Genes: gvg:HMPREF0421_20346, sbr:SY1_23010, clt:CM240_0372